Pyrimidine synthesis in Stenotrophomonas maltophilia K279a
Subsystem of AGORA2 Stenotrophomonas maltophilia K279a, a genome-scale metabolic model of Stenotrophomonas maltophilia K279a, version 2.01. It holds 9 reactions and 18 genes.

1. Carbamoyl-Phosphate Synthase (Glutamine-Hydrolysing), EC 6.3.5.5
   2 ATP + L-glutamine + Water + Bicarbonate => 2 ADP + Carbamoyl phosphate + L-glutamate + 2 proton + hydrogenphosphate  (cytosol)
   Genes: 522373.3.2111_4.peg or 522373.3.2112_1.peg

2. aspartate carbamoyltransferase, EC 2.1.3.2
   L-aspartate + Carbamoyl phosphate => N-Carbamoyl-L-aspartate + proton + hydrogenphosphate  (cytosol)
   Genes: 522373.3.1063_5.peg

3. Dihydroorotase, EC 3.5.2.3
   (S)-dihydroorotate + Water <=> N-Carbamoyl-L-aspartate + proton  (cytosol)
   Genes: 522373.3.3106_6.peg

4. CTP Synthase (Glutamine), EC 6.3.4.2
   ATP + L-glutamine + Water + UTP => ADP + CTP + L-glutamate + 2 proton + hydrogenphosphate  (cytosol)
   Genes: 522373.3.1636_19.peg

5. dihydoorotic acid dehydrogenase (quinone8), EC 1.3.5.2
   (S)-dihydroorotate + Ubiquinone-8 => Orotate + Ubiquinol-8  (cytosol)
   Genes: 522373.3.2022_7.peg

6. Orotidine-5-phosphate pyrophosphate phosphoribosyltransferase, EC 2.4.2.10
   Orotate + 5-Phospho-alpha-D-ribose 1-diphosphate => Orotidine 5-phosphate + Diphosphate  (cytosol)
   Genes: 522373.3.385_13.peg

7. Orotidine-5-Phosphate Decarboxylase, EC 4.1.1.23
   proton + Orotidine 5-phosphate => Carbon dioxide + UMP  (cytosol)
   Genes: 522373.3.87_14.peg

8. dihydroorotic acid (menaquinone-8), EC 1.3.5.2
   (S)-dihydroorotate + Menaquinone 8 => Menaquinol 8 + Orotate  (cytosol)
   Genes: 522373.3.2022_7.peg

9. yUMP synthetase, EC 4.2.1.70
   alpha-D-Ribose 5-phosphate + uracil <=> Water + Pseudouridine 5-phosphate  (cytosol)
   Genes: (SMLT_RS16295 and SMLT_RS16105) or ((K7574_RS20015 or SMLT_RS21445) and SMLT_RS02745 and SMLT_RS15525 and SMLT_RS15455 and (WP_032963418.1 or SMLT_RS17850) and SMLT_RS04510)